# Biosynthesis of secondary metabolites - Staphylococcus ratti (part 1 of 2)
KEGG pathway srai01110
Organism: Staphylococcus ratti (Prokaryotes > Bacteria > Bacilli > Staphylococcus)
Derived from the reference map by orthology, which does not show that the pathway is active here.
Class: Pathway map

Valine/isoleucine biosynthesis, pyruvate => valine / 2-oxobutanoate => isoleucine (module M00019, complete in this genome)
1) Pyruvate <=> (S)-2-Acetolactate. (S)-2-Acetolactate + CO2 <=> 2 Pyruvate (R00226, EC 2.2.1.6). Catalysed by acetolactate synthase I/II/III large subunit: ilvB (LN051_03525); acetolactate synthase I/III small subunit: ilvN (LN051_03520).
2) (S)-2-Acetolactate <=> 3-Hydroxy-3-methyl-2-oxobutanoic acid (R05071, EC 1.1.1.86). Catalysed by ketol-acid reductoisomerase: ilvC (LN051_03515).
3) 3-Hydroxy-3-methyl-2-oxobutanoic acid <=> (R)-2,3-Dihydroxy-3-methylbutanoate. (R)-2,3-Dihydroxy-3-methylbutanoate + NADP+ <=> 3-Hydroxy-3-methyl-2-oxobutanoic acid + NADPH + H+ (R04440, EC 1.1.1.86). Catalysed by ketol-acid reductoisomerase: ilvC.
- Alternative to steps 2-3: (S)-2-Acetolactate => (R)-2,3-Dihydroxy-3-methylbutanoate. (R)-2,3-Dihydroxy-3-methylbutanoate + NADP+ <=> (S)-2-Acetolactate + NADPH + H+ (R04439, EC 1.1.1.86). Catalysed by ketol-acid reductoisomerase: ilvC.
4) (R)-2,3-Dihydroxy-3-methylbutanoate <=> 3-Methyl-2-oxobutanoic acid. (R)-2,3-Dihydroxy-3-methylbutanoate <=> 3-Methyl-2-oxobutanoic acid + H2O (R04441, EC 4.2.1.9). Catalysed by dihydroxy-acid dehydratase: ilvD (LN051_03530).
5) 3-Methyl-2-oxobutanoic acid <=> L-Valine. L-Valine + 2-Oxoglutarate <=> 3-Methyl-2-oxobutanoic acid + L-Glutamate (R01214, EC 2.6.1.42). Catalysed by branched-chain amino acid aminotransferase: LN051_10200.
6) New starting compound: 2-Oxobutanoate <=> (S)-2-Aceto-2-hydroxybutanoate. Pyruvate + 2-Oxobutanoate <=> (S)-2-Aceto-2-hydroxybutanoate + CO2 (R08648, EC 2.2.1.6). Catalysed by acetolactate synthase I/II/III large subunit: ilvB; acetolactate synthase I/III small subunit: ilvN.
7) (S)-2-Aceto-2-hydroxybutanoate <=> (R)-3-Hydroxy-3-methyl-2-oxopentanoate (R05069, EC 1.1.1.86). Catalysed by ketol-acid reductoisomerase: ilvC.
8) (R)-3-Hydroxy-3-methyl-2-oxopentanoate <=> (R)-2,3-Dihydroxy-3-methylpentanoate. (R)-2,3-Dihydroxy-3-methylpentanoate + NADP+ <=> (R)-3-Hydroxy-3-methyl-2-oxopentanoate + NADPH + H+ (R05068, EC 1.1.1.86). Catalysed by ketol-acid reductoisomerase: ilvC.
9) (R)-2,3-Dihydroxy-3-methylpentanoate <=> (S)-3-Methyl-2-oxopentanoic acid. (R)-2,3-Dihydroxy-3-methylpentanoate <=> (S)-3-Methyl-2-oxopentanoic acid + H2O (R05070, EC 4.2.1.9). Catalysed by dihydroxy-acid dehydratase: ilvD.
10) (S)-3-Methyl-2-oxopentanoic acid <=> L-Isoleucine. L-Isoleucine + 2-Oxoglutarate <=> (S)-3-Methyl-2-oxopentanoic acid + L-Glutamate (R02199, EC 2.6.1.42). Catalysed by branched-chain amino acid aminotransferase: LN051_10200.

Riboflavin biosynthesis, plants and bacteria, GTP => riboflavin/FMN/FAD (module M00125, complete in this genome)
1) GTP <=> 2,5-Diamino-6-(5-phospho-D-ribosylamino)pyrimidin-4(3H)-one. GTP + 4 H2O <=> Formate + 2,5-Diamino-6-(5-phospho-D-ribosylamino)pyrimidin-4(3H)-one + 2 Orthophosphate (R00425, EC 3.5.4.25). Catalysed by 3,4-dihydroxy 2-butanone 4-phosphate synthase / GTP cyclohydrolase II: ribA (LN051_04675).
2) 2,5-Diamino-6-(5-phospho-D-ribosylamino)pyrimidin-4(3H)-one <=> 5-Amino-6-(5'-phosphoribosylamino)uracil. 2,5-Diamino-6-(5-phospho-D-ribosylamino)pyrimidin-4(3H)-one + H2O <=> 5-Amino-6-(5'-phosphoribosylamino)uracil + Ammonia (R03459, EC 3.5.4.26). Catalysed by diaminohydroxyphosphoribosylaminopyrimidine deaminase / 5-amino-6-(5-phosphoribosylamino)uracil reductase: ribD (LN051_04665).
3) 5-Amino-6-(5'-phosphoribosylamino)uracil <=> 5-Amino-6-(5'-phospho-D-ribitylamino)uracil. 5-Amino-6-(5'-phospho-D-ribitylamino)uracil + NADP+ <=> 5-Amino-6-(5'-phosphoribosylamino)uracil + NADPH + H+ (R03458, EC 1.1.1.193). Catalysed by diaminohydroxyphosphoribosylaminopyrimidine deaminase / 5-amino-6-(5-phosphoribosylamino)uracil reductase: ribD.
4) 5-Amino-6-(5'-phospho-D-ribitylamino)uracil <=> 5-Amino-6-(1-D-ribitylamino)uracil. 5-Amino-6-(5'-phospho-D-ribitylamino)uracil + H2O <=> 5-Amino-6-(1-D-ribitylamino)uracil + Orthophosphate (R07280, EC 3.1.3.104). Catalysed by 5-amino-6-(5-phospho-D-ribitylamino)uracil phosphatase: LN051_08380.
5) New starting compound: D-Ribulose 5-phosphate <=> L-3,4-Dihydroxybutan-2-one 4-phosphate. D-Ribulose 5-phosphate <=> L-3,4-Dihydroxybutan-2-one 4-phosphate + Formate (R07281, EC 4.1.99.12). Catalysed by 3,4-dihydroxy 2-butanone 4-phosphate synthase / GTP cyclohydrolase II: ribA.
6) 5-Amino-6-(1-D-ribitylamino)uracil + L-3,4-Dihydroxybutan-2-one 4-phosphate <=> 6,7-Dimethyl-8-(D-ribityl)lumazine. 5-Amino-6-(1-D-ribitylamino)uracil + L-3,4-Dihydroxybutan-2-one 4-phosphate <=> 6,7-Dimethyl-8-(D-ribityl)lumazine + 2 H2O + Orthophosphate (R04457, EC 2.5.1.78). Catalysed by 6,7-dimethyl-8-ribityllumazine synthase: ribE (LN051_04680).
7) 6,7-Dimethyl-8-(D-ribityl)lumazine <=> Riboflavin. 2 6,7-Dimethyl-8-(D-ribityl)lumazine <=> Riboflavin + 5-Amino-6-(1-D-ribitylamino)uracil (R00066, EC 2.5.1.9). Catalysed by riboflavin synthase: LN051_04670.
8) Riboflavin <=> FMN. ATP + Riboflavin <=> ADP + FMN (R00549, EC 2.7.1.26). Catalysed by riboflavin kinase / FMN adenylyltransferase: LN051_06895.
9) FMN <=> FAD. ATP + FMN <=> Diphosphate + FAD (R00161, EC 2.7.7.2). Catalysed by riboflavin kinase / FMN adenylyltransferase: LN051_06895.

Menaquinone biosynthesis, chorismate (+ polyprenyl-PP) => menaquinol (module M00116, complete in this genome)
1) Chorismate <=> Isochorismate (R01717, EC 5.4.4.2). Catalysed by menaquinone-specific isochorismate synthase: LN051_08025.
2) Isochorismate <=> 2-Succinyl-5-enolpyruvyl-6-hydroxy-3-cyclohexene-1-carboxylate. Isochorismate + 2-Oxoglutarate <=> 2-Succinyl-5-enolpyruvyl-6-hydroxy-3-cyclohexene-1-carboxylate + CO2 (R08165, EC 2.2.1.9). Catalysed by 2-succinyl-5-enolpyruvyl-6-hydroxy-3-cyclohexene-1-carboxylate synthase: menD (LN051_08020).
3) 2-Succinyl-5-enolpyruvyl-6-hydroxy-3-cyclohexene-1-carboxylate <=> (1R,6R)-6-Hydroxy-2-succinylcyclohexa-2,4-diene-1-carboxylate. 2-Succinyl-5-enolpyruvyl-6-hydroxy-3-cyclohexene-1-carboxylate <=> (1R,6R)-6-Hydroxy-2-succinylcyclohexa-2,4-diene-1-carboxylate + Pyruvate (R08166, EC 4.2.99.20). Catalysed by 2-succinyl-6-hydroxy-2,4-cyclohexadiene-1-carboxylate synthase: menH (LN051_08015).
4) (1R,6R)-6-Hydroxy-2-succinylcyclohexa-2,4-diene-1-carboxylate <=> 2-Succinylbenzoate. 2-Succinylbenzoate + H2O <=> (1R,6R)-6-Hydroxy-2-succinylcyclohexa-2,4-diene-1-carboxylate (R04031, EC 4.2.1.113). Catalysed by o-succinylbenzoate synthase: menC (LN051_04545).
5) 2-Succinylbenzoate <=> 2-Succinylbenzoyl-CoA. ATP + 2-Succinylbenzoate + CoA <=> AMP + Diphosphate + 2-Succinylbenzoyl-CoA (R04030, EC 6.2.1.26). Catalysed by o-succinylbenzoate---CoA ligase: menE (LN051_04540).
6) 2-Succinylbenzoyl-CoA <=> 1,4-Dihydroxy-2-naphthoyl-CoA. 2-Succinylbenzoyl-CoA <=> 1,4-Dihydroxy-2-naphthoyl-CoA + H2O (R07263, EC 4.1.3.36). Catalysed by naphthoate synthase: menB (LN051_08010).
7) 1,4-Dihydroxy-2-naphthoyl-CoA <=> 1,4-Dihydroxy-2-naphthoate. 1,4-Dihydroxy-2-naphthoyl-CoA + H2O <=> 1,4-Dihydroxy-2-naphthoate + CoA (R07262, EC 3.1.2.28). Catalysed by 1,4-dihydroxy-2-naphthoyl-CoA hydrolase: LN051_08525.
8) 1,4-Dihydroxy-2-naphthoate + all-trans-Polyprenyl diphosphate <=> Demethylmenaquinol. all-trans-Polyprenyl diphosphate + 1,4-Dihydroxy-2-naphthoate <=> Demethylmenaquinol + Diphosphate + CO2 (R10757, EC 2.5.1.74). Catalysed by 1,4-dihydroxy-2-naphthoate polyprenyltransferase: LN051_08030.
9) Demethylmenaquinol <=> Menaquinol. Demethylmenaquinol + S-Adenosyl-L-methionine <=> Menaquinol + S-Adenosyl-L-homocysteine (R09736, EC 2.1.1.163). Catalysed by demethylmenaquinone methyltransferase / 2-methoxy-6-polyprenyl-1,4-benzoquinol methylase: LN051_06050.

C5 isoprenoid biosynthesis, non-mevalonate pathway (module M00096, complete in this genome)
1) D-Glyceraldehyde 3-phosphate + Pyruvate <=> 1-Deoxy-D-xylulose 5-phosphate. Pyruvate + D-Glyceraldehyde 3-phosphate <=> 1-Deoxy-D-xylulose 5-phosphate + CO2 (R05636, EC 2.2.1.7). Catalysed by 1-deoxy-D-xylulose-5-phosphate synthase: dxs (LN051_05845).
2) 1-Deoxy-D-xylulose 5-phosphate <=> 2-C-Methyl-D-erythritol 4-phosphate. 2-C-Methyl-D-erythritol 4-phosphate + NADP+ <=> 1-Deoxy-D-xylulose 5-phosphate + NADPH + H+ (R05688, EC 1.1.1.267). Catalysed by 1-deoxy-D-xylulose-5-phosphate reductoisomerase: LN051_06955.
3) 2-C-Methyl-D-erythritol 4-phosphate <=> 4-(Cytidine 5'-diphospho)-2-C-methyl-D-erythritol. 2-C-Methyl-D-erythritol 4-phosphate + CTP <=> 4-(Cytidine 5'-diphospho)-2-C-methyl-D-erythritol + Diphosphate (R05633, EC 2.7.7.60). Catalysed by 2-C-methyl-D-erythritol 4-phosphate cytidylyltransferase: ispD (LN051_10335).
4) 4-(Cytidine 5'-diphospho)-2-C-methyl-D-erythritol <=> 2-Phospho-4-(cytidine 5'-diphospho)-2-C-methyl-D-erythritol. 4-(Cytidine 5'-diphospho)-2-C-methyl-D-erythritol + ATP <=> 2-Phospho-4-(cytidine 5'-diphospho)-2-C-methyl-D-erythritol + ADP (R05634, EC 2.7.1.148). Catalysed by 4-diphosphocytidyl-2-C-methyl-D-erythritol kinase: ispE (LN051_10590).
5) 2-Phospho-4-(cytidine 5'-diphospho)-2-C-methyl-D-erythritol <=> 2-C-Methyl-D-erythritol 2,4-cyclodiphosphate. 2-Phospho-4-(cytidine 5'-diphospho)-2-C-methyl-D-erythritol <=> 2-C-Methyl-D-erythritol 2,4-cyclodiphosphate + CMP (R05637, EC 4.6.1.12). Catalysed by 2-C-methyl-D-erythritol 2,4-cyclodiphosphate synthase: ispF (LN051_10330).
6) 2-C-Methyl-D-erythritol 2,4-cyclodiphosphate <=> 1-Hydroxy-2-methyl-2-butenyl 4-diphosphate. 2-C-Methyl-D-erythritol 2,4-cyclodiphosphate + 2 Reduced ferredoxin <=> 1-Hydroxy-2-methyl-2-butenyl 4-diphosphate + H2O + 2 Oxidized ferredoxin (R08689, EC 1.17.7.1). Catalysed by (E)-4-hydroxy-3-methylbut-2-enyl-diphosphate synthase: ispG (LN051_05665). Alternatively: 1-Hydroxy-2-methyl-2-butenyl 4-diphosphate + H2O + Oxidized flavodoxin <=> 2-C-Methyl-D-erythritol 2,4-cyclodiphosphate + Reduced flavodoxin (R10859, EC 1.17.7.3). Catalysed by (E)-4-hydroxy-3-methylbut-2-enyl-diphosphate synthase: ispG.
7) 1-Hydroxy-2-methyl-2-butenyl 4-diphosphate <=> Isopentenyl diphosphate. 1-Hydroxy-2-methyl-2-butenyl 4-diphosphate + 2 Reduced ferredoxin + 2 H+ <=> Isopentenyl diphosphate + 2 Oxidized ferredoxin + H2O (R05884, EC 1.17.7.4). Catalysed by 4-hydroxy-3-methylbut-2-en-1-yl diphosphate reductase: LN051_05630.
8) Isopentenyl diphosphate <=> Dimethylallyl diphosphate (R01123, EC 5.3.3.2). Catalysed by isopentenyl-diphosphate Delta-isomerase: fni (LN051_02150).

Staphyloferrin B biosynthesis, L-serine => staphyloferrin B (module M00875, complete in this genome)
1) L-Serine <=> O-Phospho-L-serine. ATP + L-Serine <=> ADP + O-Phospho-L-serine (R12344, EC 2.7.1.225). Catalysed by L-serine kinase (ATP) / ParB family transcriptional regulator, heme-responsive regulator: sbnI (LN051_00270).
2) O-Phospho-L-serine <=> N-[(2S)-2-Amino-2-carboxyethyl]-L-glutamate. O-Phospho-L-serine + L-Glutamate <=> N-[(2S)-2-Amino-2-carboxyethyl]-L-glutamate + Orthophosphate (R11705, EC 2.5.1.140). Catalysed by N-(2-amino-2-carboxyethyl)-L-glutamate synthase: sbnA (LN051_00230).
3) N-[(2S)-2-Amino-2-carboxyethyl]-L-glutamate <=> L-2,3-Diaminopropanoate. N-[(2S)-2-Amino-2-carboxyethyl]-L-glutamate + NAD+ + H2O <=> 2-Oxoglutarate + L-2,3-Diaminopropanoate + NADH + H+ (R11655, EC 1.5.1.51). Catalysed by N-[(2S)-2-amino-2-carboxyethyl]-L-glutamate dehydrogenase: sbnB (LN051_00235).
4) L-2,3-Diaminopropanoate + Citrate <=> 2-[(L-Alanin-3-ylcarbamoyl)methyl]-2-hydroxybutanedioate. ATP + L-2,3-Diaminopropanoate + Citrate <=> AMP + Diphosphate + 2-[(L-Alanin-3-ylcarbamoyl)methyl]-2-hydroxybutanedioate (R12308, EC 6.3.2.54). Catalysed by L-2,3-diaminopropanoate---citrate ligase: LN051_00250.
5) 2-[(L-Alanin-3-ylcarbamoyl)methyl]-2-hydroxybutanedioate <=> 2-[(2-Aminoethylcarbamoyl)methyl]-2-hydroxybutanedioate. 2-[(L-Alanin-3-ylcarbamoyl)methyl]-2-hydroxybutanedioate <=> 2-[(2-Aminoethylcarbamoyl)methyl]-2-hydroxybutanedioate + CO2 (R12309, EC 4.1.1.117). Catalysed by 2-[(L-alanin-3-ylcarbamoyl)methyl]-2-hydroxybutanedioate decarboxylase: LN051_00265.
6) 2-[(2-Aminoethylcarbamoyl)methyl]-2-hydroxybutanedioate <=> 2-[(L-Alanin-3-ylcarbamoyl)methyl]-3-(2-aminoethylcarbamoyl)-2-hydroxypropanoate. ATP + 2-[(2-Aminoethylcarbamoyl)methyl]-2-hydroxybutanedioate + L-2,3-Diaminopropanoate <=> AMP + Diphosphate + 2-[(L-Alanin-3-ylcarbamoyl)methyl]-3-(2-aminoethylcarbamoyl)-2-hydroxypropanoate (R12311, EC 6.3.2.55). Catalysed by 2-[(L-alanin-3-ylcarbamoyl)methyl]-3-(2-aminoethylcarbamoyl)-2-hydroxypropanoate/diaminobutyryl-citryl-ethanolamine synthase: sbnF (LN051_00255).
7) 2-[(L-Alanin-3-ylcarbamoyl)methyl]-3-(2-aminoethylcarbamoyl)-2-hydroxypropanoate <=> Staphyloferrin B. ATP + 2-[(L-Alanin-3-ylcarbamoyl)methyl]-3-(2-aminoethylcarbamoyl)-2-hydroxypropanoate + 2-Oxoglutarate <=> AMP + Diphosphate + Staphyloferrin B (R12312, EC 6.3.2.56). Catalysed by staphyloferrin B/achromobactin synthase: sbnC (LN051_00240).

Tryptophan biosynthesis, chorismate => tryptophan (module M00023, complete in this genome)
1) Chorismate <=> Anthranilate. Chorismate + Ammonia <=> Anthranilate + Pyruvate + H2O (R00985, EC 4.1.3.27). Catalysed by anthranilate synthase component I: LN051_01685; anthranilate synthase component II: LN051_01690. Alternatively: Chorismate + L-Glutamine <=> Anthranilate + Pyruvate + L-Glutamate (R00986, EC 4.1.3.27). Catalysed by anthranilate synthase component I: LN051_01685; anthranilate synthase component II: LN051_01690.
2) Anthranilate <=> N-(5-Phospho-D-ribosyl)anthranilate. N-(5-Phospho-D-ribosyl)anthranilate + Diphosphate <=> Anthranilate + 5-Phospho-alpha-D-ribose 1-diphosphate (R01073, EC 2.4.2.18). Catalysed by anthranilate phosphoribosyltransferase: trpD (LN051_01695).
3) N-(5-Phospho-D-ribosyl)anthranilate <=> 1-(2-Carboxyphenylamino)-1-deoxy-D-ribulose 5-phosphate (R03509, EC 5.3.1.24). Catalysed by phosphoribosylanthranilate isomerase: LN051_01705.
4) 1-(2-Carboxyphenylamino)-1-deoxy-D-ribulose 5-phosphate <=> Indoleglycerol phosphate. 1-(2-Carboxyphenylamino)-1-deoxy-D-ribulose 5-phosphate <=> Indoleglycerol phosphate + CO2 + H2O (R03508, EC 4.1.1.48). Catalysed by indole-3-glycerol phosphate synthase: trpC (LN051_01700).
5) Indoleglycerol phosphate <=> L-Tryptophan. L-Serine + Indoleglycerol phosphate <=> L-Tryptophan + D-Glyceraldehyde 3-phosphate + H2O (R02722, EC 4.2.1.20). Catalysed by tryptophan synthase alpha chain: trpA (LN051_01715); tryptophan synthase beta chain: trpB (LN051_01710).

Threonine biosynthesis, aspartate => homoserine => threonine (module M00018, complete in this genome)
1) L-Aspartate <=> 4-Phospho-L-aspartate. ATP + L-Aspartate <=> ADP + 4-Phospho-L-aspartate (R00480, EC 2.7.2.4). Catalysed by aspartate kinase: LN051_06635.
2) 4-Phospho-L-aspartate <=> L-Aspartate 4-semialdehyde. L-Aspartate 4-semialdehyde + Orthophosphate + NADP+ <=> 4-Phospho-L-aspartate + NADPH + H+ (R02291, EC 1.2.1.11). Catalysed by aspartate-semialdehyde dehydrogenase: LN051_06370.
3) L-Aspartate 4-semialdehyde <=> L-Homoserine. L-Homoserine + NAD+ <=> L-Aspartate 4-semialdehyde + NADH + H+ (R01773, EC 1.1.1.3). Catalysed by homoserine dehydrogenase: LN051_06630. Alternatively: L-Homoserine + NADP+ <=> L-Aspartate 4-semialdehyde + NADPH + H+ (R01775, EC 1.1.1.3). Catalysed by homoserine dehydrogenase: LN051_06630.
4) L-Homoserine <=> O-Phospho-L-homoserine. ATP + L-Homoserine <=> ADP + O-Phospho-L-homoserine (R01771, EC 2.7.1.39). Catalysed by homoserine kinase: thrB (LN051_06620).
5) O-Phospho-L-homoserine <=> L-Threonine. O-Phospho-L-homoserine + H2O <=> L-Threonine + Orthophosphate (R01466, EC 4.2.3.1). Catalysed by threonine synthase: thrC (LN051_06625).

Pantothenate biosynthesis, valine/L-aspartate => pantothenate (module M00119, complete in this genome)
1) L-Valine <=> 3-Methyl-2-oxobutanoic acid. Reaction R01214 (LN051_10200), as in step 5 of module M00019.
2) 3-Methyl-2-oxobutanoic acid <=> 2-Dehydropantoate. 5,10-Methylenetetrahydrofolate + 3-Methyl-2-oxobutanoic acid + H2O <=> Tetrahydrofolate + 2-Dehydropantoate (R01226, EC 2.1.2.11). Catalysed by 3-methyl-2-oxobutanoate hydroxymethyltransferase: panB (LN051_10915).
3) 2-Dehydropantoate <=> (R)-Pantoate. (R)-Pantoate + NADP+ <=> 2-Dehydropantoate + NADPH + H+ (R02472, EC 1.1.1.169). Catalysed by 2-dehydropantoate 2-reductase: LN051_00990, LN051_10920.
4) New starting compound: L-Aspartate <=> beta-Alanine. L-Aspartate <=> beta-Alanine + CO2 (R00489, EC 4.1.1.11). Catalysed by aspartate 1-decarboxylase: LN051_10905.
5) (R)-Pantoate + beta-Alanine <=> Pantothenate. ATP + (R)-Pantoate + beta-Alanine <=> AMP + Diphosphate + Pantothenate (R02473, EC 6.3.2.1). Catalysed by pantoate--beta-alanine ligase: panC (LN051_10910).

Leucine biosynthesis, 2-oxoisovalerate => 2-oxoisocaproate (module M00432, complete in this genome)
1) 3-Methyl-2-oxobutanoic acid + Acetyl-CoA <=> alpha-Isopropylmalate. alpha-Isopropylmalate + CoA <=> Acetyl-CoA + 3-Methyl-2-oxobutanoic acid + H2O (R01213, EC 2.3.3.13). Catalysed by 2-isopropylmalate synthase: LN051_03510.
2) alpha-Isopropylmalate <=> (2R,3S)-3-Isopropylmalate. alpha-Isopropylmalate <=> 2-Isopropylmaleate + H2O (R03968, EC 4.2.1.33). Catalysed by 3-isopropylmalate/(R)-2-methylmalate dehydratase large subunit: leuC (LN051_03500); 3-isopropylmalate/(R)-2-methylmalate dehydratase small subunit: leuD (LN051_03495). Then: (2R,3S)-3-Isopropylmalate <=> 2-Isopropylmaleate + H2O (R04001, EC 4.2.1.33). Catalysed by 3-isopropylmalate/(R)-2-methylmalate dehydratase large subunit: leuC; 3-isopropylmalate/(R)-2-methylmalate dehydratase small subunit: leuD.
3) (2R,3S)-3-Isopropylmalate => 4-Methyl-2-oxopentanoate. (2R,3S)-3-Isopropylmalate + NAD+ <=> (2S)-2-Isopropyl-3-oxosuccinate + NADH + H+ (R04426, EC 1.1.1.85). Catalysed by 3-isopropylmalate dehydrogenase: leuB (LN051_03505). Then: 4-Methyl-2-oxopentanoate + CO2 <=> (2S)-2-Isopropyl-3-oxosuccinate (R01652). Non-enzymatic.

C10-C20 isoprenoid biosynthesis, bacteria (module M00364, complete in this genome)
1) Dimethylallyl diphosphate + Isopentenyl diphosphate <=> Geranyl diphosphate. Dimethylallyl diphosphate + Isopentenyl diphosphate <=> Diphosphate + Geranyl diphosphate (R01658, EC 2.5.1.1). Catalysed by geranylgeranyl diphosphate synthase, type II: LN051_05840.
2) Geranyl diphosphate + Isopentenyl diphosphate <=> trans,trans-Farnesyl diphosphate. Geranyl diphosphate + Isopentenyl diphosphate <=> Diphosphate + trans,trans-Farnesyl diphosphate (R02003, EC 2.5.1.10). Catalysed by geranylgeranyl diphosphate synthase, type II: LN051_05840.
3) trans,trans-Farnesyl diphosphate + Isopentenyl diphosphate <=> Geranylgeranyl diphosphate. trans,trans-Farnesyl diphosphate + Isopentenyl diphosphate <=> Diphosphate + Geranylgeranyl diphosphate (R02061, EC 2.5.1.29). Catalysed by geranylgeranyl diphosphate synthase, type II: LN051_05840.

Staphyloferrin A biosynthesis, L-ornithine => staphyloferrin A (module M00876, complete in this genome)
1) L-Ornithine <=> D-Ornithine (R00672, EC 5.1.1.12). Catalysed by ornithine racemase: LN051_02930.
2) D-Ornithine + Citrate <=> N5-Citryl-D-ornithine. D-Ornithine + Citrate + ATP <=> N5-Citryl-D-ornithine + AMP + Diphosphate (R12353, EC 6.3.2.58). Catalysed by D-ornithine---citrate ligase: LN051_02920.
3) N5-Citryl-D-ornithine + Citrate <=> Staphyloferrin A. N5-Citryl-D-ornithine + Citrate + ATP <=> Staphyloferrin A + AMP + Diphosphate (R12354, EC 6.3.2.57). Catalysed by staphyloferrin A synthase: LN051_02925.

Cysteine biosynthesis, serine => cysteine (module M00021, complete in this genome)
1) L-Serine <=> O-Acetyl-L-serine. L-Serine + Acetyl-CoA <=> O-Acetyl-L-serine + CoA (R00586, EC 2.3.1.30). Catalysed by serine O-acetyltransferase: cysE (LN051_10320).
2) O-Acetyl-L-serine + Hydrogen sulfide <=> L-Cysteine. O-Acetyl-L-serine + Hydrogen sulfide <=> L-Cysteine + Acetate (R00897, EC 2.5.1.47). Catalysed by cysteine synthase: cysK (LN051_10500).

Heme biosynthesis, plants and bacteria, glutamate => heme (module M00121, partly present)
1) L-Glutamate <=> L-Glutamyl-tRNA(Glu). Reaction R05578. No gene is listed for this step.
2) L-Glutamyl-tRNA(Glu) <=> (S)-4-Amino-5-oxopentanoate. L-Glutamyl-tRNA(Glu) + NADPH + H+ <=> (S)-4-Amino-5-oxopentanoate + tRNA(Glu) + NADP+ (R04109, EC 1.2.1.70). Catalysed by glutamyl-tRNA reductase: hemA (LN051_05130).
3) (S)-4-Amino-5-oxopentanoate <=> 5-Aminolevulinate. 5-Aminolevulinate <=> (S)-4-Amino-5-oxopentanoate (R02272, EC 5.4.3.8). Catalysed by glutamate-1-semialdehyde 2,1-aminomutase: LN051_04025, hemL (LN051_05155).
4) 5-Aminolevulinate <=> Porphobilinogen. 2 5-Aminolevulinate <=> Porphobilinogen + 2 H2O (R00036, EC 4.2.1.24). Catalysed by porphobilinogen synthase: hemB (LN051_05150).
5) Porphobilinogen <=> Hydroxymethylbilane. 4 Porphobilinogen + H2O <=> Hydroxymethylbilane + 4 Ammonia (R00084, EC 2.5.1.61). Catalysed by hydroxymethylbilane synthase: hemC (LN051_05140).
6) Hydroxymethylbilane <=> Uroporphyrinogen III. Hydroxymethylbilane <=> Uroporphyrinogen III + H2O (R03165, EC 4.2.1.75). Catalysed by uroporphyrinogen-III synthase: LN051_05145.
7) Uroporphyrinogen III <=> Coproporphyrinogen III. Uroporphyrinogen III <=> Coproporphyrinogen III + 4 CO2 (R03197, EC 4.1.1.37). Catalysed by uroporphyrinogen decarboxylase: hemE (LN051_04385).
8) Coproporphyrinogen III <=> Protoporphyrinogen IX. Reaction R03220 or R06895. No gene is listed for this step.
9) Protoporphyrinogen IX <=> Protoporphyrin. Protoporphyrinogen IX + 3 Oxygen <=> Protoporphyrin + 3 Hydrogen peroxide (R03222, EC 1.3.3.4). Catalysed by protoporphyrinogen/coproporphyrinogen III oxidase: LN051_04395.
10) Protoporphyrin <=> Heme. Protoporphyrin + Fe2+ <=> Heme + 2 H+ (R00310, EC 4.98.1.1). Catalysed by protoporphyrin/coproporphyrin ferrochelatase: hemH (LN051_04390).

Siroheme biosynthesis, glutamyl-tRNA => siroheme (module M00846, partly present)
1) L-Glutamyl-tRNA(Glu) <=> (S)-4-Amino-5-oxopentanoate. Reaction R04109 (hemA), as in step 2 of module M00121.
2) (S)-4-Amino-5-oxopentanoate <=> 5-Aminolevulinate. Reaction R02272 (LN051_04025, hemL), as in step 3 of module M00121.
3) 5-Aminolevulinate <=> Porphobilinogen. Reaction R00036 (hemB), as in step 4 of module M00121.
4) Porphobilinogen <=> Hydroxymethylbilane. Reaction R00084 (hemC), as in step 5 of module M00121.
5) Hydroxymethylbilane <=> Uroporphyrinogen III. Reaction R03165 (LN051_05145), as in step 6 of module M00121.
6) Uroporphyrinogen III <=> Precorrin 2. 2 S-Adenosyl-L-methionine + Uroporphyrinogen III <=> 2 S-Adenosyl-L-homocysteine + Precorrin 2 (R03194, EC 2.1.1.107). Catalysed by uroporphyrin-III C-methyltransferase: cobA (LN051_01250), cobA (LN051_01915).
7) Precorrin 2 <=> Sirohydrochlorin. Precorrin 2 + NAD+ <=> Sirohydrochlorin + NADH + H+ (R03947, EC 1.3.1.76). Catalysed by precorrin-2 dehydrogenase: LN051_01900.
8) Sirohydrochlorin <=> Siroheme. Reaction R02864. No gene is listed for this step.

Lysine biosynthesis, DAP aminotransferase pathway, aspartate => lysine (module M00527, partly present)
1) L-Aspartate <=> 4-Phospho-L-aspartate. Reaction R00480 (LN051_06635), as in step 1 of module M00018.
2) 4-Phospho-L-aspartate <=> L-Aspartate 4-semialdehyde. Reaction R02291 (LN051_06370), as in step 2 of module M00018.
3) L-Aspartate 4-semialdehyde <=> (2S,4S)-4-Hydroxy-2,3,4,5-tetrahydrodipicolinate. L-Aspartate 4-semialdehyde + Pyruvate <=> (2S,4S)-4-Hydroxy-2,3,4,5-tetrahydrodipicolinate + H2O (R10147, EC 4.3.3.7). Catalysed by 4-hydroxy-tetrahydrodipicolinate synthase: dapA (LN051_06365).
4) (2S,4S)-4-Hydroxy-2,3,4,5-tetrahydrodipicolinate <=> 2,3,4,5-Tetrahydrodipicolinate. 2,3,4,5-Tetrahydrodipicolinate + NAD+ + H2O <=> (2S,4S)-4-Hydroxy-2,3,4,5-tetrahydrodipicolinate + NADH + H+ (R04198, EC 1.17.1.8). Catalysed by 4-hydroxy-tetrahydrodipicolinate reductase: dapB (LN051_06360). Alternatively: 2,3,4,5-Tetrahydrodipicolinate + NADP+ + H2O <=> (2S,4S)-4-Hydroxy-2,3,4,5-tetrahydrodipicolinate + NADPH + H+ (R04199, EC 1.17.1.8). Catalysed by 4-hydroxy-tetrahydrodipicolinate reductase: dapB.
5) 2,3,4,5-Tetrahydrodipicolinate <=> LL-2,6-Diaminoheptanedioate. Reaction R07613. No gene is listed for this step.
6) LL-2,6-Diaminoheptanedioate <=> meso-2,6-Diaminoheptanedioate. Reaction R02735. No gene is listed for this step.
7) meso-2,6-Diaminoheptanedioate <=> L-Lysine. meso-2,6-Diaminoheptanedioate <=> L-Lysine + CO2 (R00451, EC 4.1.1.20). Catalysed by diaminopimelate decarboxylase: lysA (LN051_06340).

Shikimate pathway, phosphoenolpyruvate + erythrose-4P => chorismate (module M00022, partly present)
1) Phosphoenolpyruvate + D-Erythrose 4-phosphate <=> 2-Dehydro-3-deoxy-D-arabino-heptonate 7-phosphate. Phosphoenolpyruvate + D-Erythrose 4-phosphate + H2O <=> 2-Dehydro-3-deoxy-D-arabino-heptonate 7-phosphate + Orthophosphate (R01826, EC 2.5.1.54). Catalysed by 3-deoxy-7-phosphoheptulonate synthase / chorismate mutase: LN051_04825.
2) 2-Dehydro-3-deoxy-D-arabino-heptonate 7-phosphate <=> 3-Dehydroquinate. 2-Dehydro-3-deoxy-D-arabino-heptonate 7-phosphate <=> 3-Dehydroquinate + Orthophosphate (R03083, EC 4.2.3.4). Catalysed by 3-dehydroquinate synthase: aroB (LN051_06070).
3) 3-Dehydroquinate <=> 3-Dehydroshikimate. 3-Dehydroquinate <=> 3-Dehydroshikimate + H2O (R03084, EC 4.2.1.10). Catalysed by 3-dehydroquinate dehydratase I: aroD (LN051_08740).
4) 3-Dehydroshikimate <=> Shikimate. Reaction R02413. No gene is listed for this step.
5) Shikimate <=> Shikimate 3-phosphate. ATP + Shikimate <=> ADP + Shikimate 3-phosphate (R02412, EC 2.7.1.71). Catalysed by shikimate kinase: LN051_05760.
6) Shikimate 3-phosphate <=> 5-O-(1-Carboxyvinyl)-3-phosphoshikimate. Phosphoenolpyruvate + Shikimate 3-phosphate <=> Orthophosphate + 5-O-(1-Carboxyvinyl)-3-phosphoshikimate (R03460, EC 2.5.1.19). Catalysed by 3-phosphoshikimate 1-carboxyvinyltransferase: aroA (LN051_06075).
7) 5-O-(1-Carboxyvinyl)-3-phosphoshikimate <=> Chorismate. 5-O-(1-Carboxyvinyl)-3-phosphoshikimate <=> Chorismate + Orthophosphate (R01714, EC 4.2.3.5). Catalysed by chorismate synthase: aroC (LN051_06065).

Ornithine-ammonia cycle (module M00978, partly present)
1) Ammonia <=> L-Glutamine. ATP + L-Glutamate + Ammonia <=> ADP + Orthophosphate + L-Glutamine (R00253, EC 6.3.1.2). Catalysed by glutamine synthetase: glnA (LN051_06690).
2) L-Glutamine <=> Carbamoyl phosphate. 2 ATP + L-Glutamine + HCO3- + H2O <=> 2 ADP + Orthophosphate + L-Glutamate + Carbamoyl phosphate (R00575, EC 6.3.5.5). Catalysed by carbamoyl-phosphate synthase large subunit: carB (LN051_07280); carbamoyl-phosphate synthase small subunit: LN051_07285.
3) Carbamoyl phosphate <=> L-Citrulline. Carbamoyl phosphate + L-Ornithine <=> Orthophosphate + L-Citrulline (R01398, EC 2.1.3.3). Catalysed by ornithine carbamoyltransferase: argF (LN051_00445), argF (LN051_00585), argF (LN051_01200).
4) L-Citrulline <=> N-(L-Arginino)succinate. ATP + L-Citrulline + L-Aspartate <=> AMP + Diphosphate + N-(L-Arginino)succinate (R01954, EC 6.3.4.5). Catalysed by argininosuccinate synthase: LN051_08425.
5) N-(L-Arginino)succinate <=> L-Arginine. N-(L-Arginino)succinate <=> Fumarate + L-Arginine (R01086, EC 4.3.2.1). Catalysed by argininosuccinate lyase: argH (LN051_08430).
6) L-Arginine <=> CO2 + Ammonia. Reaction R13308. No gene is listed for this step.

Glyoxylate cycle (module M00012, partly present)
1) Acetyl-CoA + Oxaloacetate <=> Citrate. Citrate + CoA <=> Acetyl-CoA + H2O + Oxaloacetate (R00351, EC 2.3.3.1, 2.3.3.5). Catalysed by citrate synthase: LN051_05025.
2) Citrate <=> cis-Aconitate. Citrate <=> cis-Aconitate + H2O (R01325, EC 4.2.1.3). Catalysed by aconitate hydratase: acnA (LN051_06490).
3) cis-Aconitate <=> Isocitrate. Isocitrate <=> cis-Aconitate + H2O (R01900, EC 4.2.1.3). Catalysed by aconitate hydratase: acnA.
4) Isocitrate <=> Glyoxylate. Reaction R00479. No gene is listed for this step.
5) Acetyl-CoA + Glyoxylate => (S)-Malate. Reaction R00472 or R00473 then R10612. No gene is listed for this step.
6) (S)-Malate <=> Oxaloacetate. (S)-Malate + NAD+ <=> Oxaloacetate + NADH + H+ (R00342, EC 1.1.1.37). Catalysed by malate dehydrogenase: mdh (LN051_09535).

Phenylalanine biosynthesis, chorismate => phenylpyruvate => phenylalanine (module M00024, partly present)
1) Chorismate <=> Prephenate (R01715, EC 5.4.99.5). Catalysed by chorismate mutase: LN051_05225; 3-deoxy-7-phosphoheptulonate synthase / chorismate mutase: LN051_04825.
2) Prephenate <=> Phenylpyruvate. Prephenate <=> Phenylpyruvate + H2O + CO2 (R01373, EC 4.2.1.51). Catalysed by prephenate dehydratase: LN051_03760.
3) Phenylpyruvate <=> L-Phenylalanine. L-Phenylalanine + 2-Oxoglutarate <=> Phenylpyruvate + L-Glutamate (R00694, EC 2.6.1.9). Catalysed by histidinol-phosphate aminotransferase: hisC (LN051_09390).

Further reactions
- 3-Oxo-OPC8-CoA <=> OPC6-CoA. OPC6-CoA + Acetyl-CoA <=> CoA + 3-Oxo-OPC8-CoA (R07891, EC 2.3.1.16). Catalysed by acetyl-CoA acyltransferase: LN051_00800.
- 3-Oxo-OPC6-CoA <=> OPC4-CoA. OPC4-CoA + Acetyl-CoA <=> CoA + 3-Oxo-OPC6-CoA (R07895, EC 2.3.1.16). Catalysed by acetyl-CoA acyltransferase: LN051_00800.
- 3-Oxo-OPC4-CoA <=> (+)-7-Isojasmonic acid CoA. (+)-7-Isojasmonic acid CoA + Acetyl-CoA <=> CoA + 3-Oxo-OPC4-CoA (R07899, EC 2.3.1.16). Catalysed by acetyl-CoA acyltransferase: LN051_00800.
- Acetyl-CoA <=> Acetoacetyl-CoA. 2 Acetyl-CoA <=> CoA + Acetoacetyl-CoA (R00238, EC 2.3.1.16, 2.3.1.9). Catalysed by acetyl-CoA C-acetyltransferase: LN051_10070; acetyl-CoA acyltransferase: LN051_00800.
- 3-(Imidazol-4-yl)-2-oxopropyl phosphate <=> L-Histidinol phosphate. L-Histidinol phosphate + 2-Oxoglutarate <=> 3-(Imidazol-4-yl)-2-oxopropyl phosphate + L-Glutamate (R03243, EC 2.6.1.9). Catalysed by histidinol-phosphate aminotransferase: hisC.
- 2-Phosphoglycolate <=> Glycolate. 2-Phosphoglycolate + H2O <=> Glycolate + Orthophosphate (R01334, EC 3.1.3.18). Catalysed by phosphoglycolate phosphatase: LN051_10150.
- Glycolate + Oxygen <=> Glyoxylate + Hydrogen peroxide (R00475, EC 1.1.3.15). Catalysed by glycolate dehydrogenase FAD-linked subunit: LN051_01730; glycolate dehydrogenase iron-sulfur subunit: LN051_01735.
- Hydrogen peroxide <=> Oxygen. 2 Hydrogen peroxide <=> Oxygen + 2 H2O (R00009, EC 1.11.1.6). Catalysed by catalase: LN051_01630, LN051_06595.
- Glycine <=> L-Serine. 5,10-Methylenetetrahydrofolate + Glycine + H2O <=> Tetrahydrofolate + L-Serine (R00945, EC 2.1.2.1). Catalysed by glycine hydroxymethyltransferase: LN051_03220.
- Hydroxypyruvate <=> D-Glycerate. D-Glycerate + NAD+ <=> Hydroxypyruvate + NADH + H+ (R01388, EC 1.1.1.26). Catalysed by glyoxylate reductase: LN051_08595.
- Glycine <=> Ammonia. Glycine + Tetrahydrofolate + NAD+ <=> 5,10-Methylenetetrahydrofolate + Ammonia + CO2 + NADH + H+ (R01221, EC 1.4.1.27). Catalysed by glycine cleavage system P protein (glycine dehydrogenase) subunit 1: gcvPA (LN051_05770); glycine cleavage system P protein (glycine dehydrogenase) subunit 2: gcvPB (LN051_05775); dihydrolipoyl dehydrogenase: lpdA (LN051_05870), lpdA (LN051_07715); glycine cleavage system T protein (aminomethyltransferase): gcvT (LN051_05765); glycine cleavage system H protein: gcvH (LN051_08720).
- 2-Methoxy-6-all-trans-polyprenyl-1,4-benzoquinol <=> 5-Methoxy-2-methyl-3-(all-trans-polyprenyl)benzene-1,4-diol. S-Adenosyl-L-methionine + 2-Methoxy-6-all-trans-polyprenyl-1,4-benzoquinol <=> S-Adenosyl-L-homocysteine + 5-Methoxy-2-methyl-3-(all-trans-polyprenyl)benzene-1,4-diol (R09737, EC 2.1.1.201). Catalysed by demethylmenaquinone methyltransferase / 2-methoxy-6-polyprenyl-1,4-benzoquinol methylase: LN051_06050.
- D-Fructose 6-phosphate <=> D-Mannose 6-phosphate. D-Mannose 6-phosphate <=> D-Fructose 6-phosphate (R00772, EC 5.3.1.8). Catalysed by mannose-6-phosphate isomerase: manA (LN051_03070).
- Anthraniloyl-CoA <=> 2-Methylquinolin-4-ol. Anthraniloyl-CoA + 2 Malonyl-CoA <=> 2-Methylquinolin-4-ol + 3 CO2 + 3 CoA (R12049, EC 2.3.1.-). Catalysed by acyl carrier protein: LN051_07110.
- Indoleglycerol phosphate <=> Indole. Indoleglycerol phosphate <=> Indole + D-Glyceraldehyde 3-phosphate (R02340, EC 4.2.1.20). Catalysed by tryptophan synthase alpha chain: trpA; tryptophan synthase beta chain: trpB.
- L-Methionine <=> S-Adenosyl-L-methionine. Orthophosphate + Diphosphate + S-Adenosyl-L-methionine <=> ATP + L-Methionine + H2O (R00177, EC 2.5.1.6). Catalysed by S-adenosylmethionine synthetase: metK (LN051_04570).
- Fe-coproporphyrin III <=> Heme. Fe-coproporphyrin III + 2 Hydrogen peroxide <=> Heme + 2 CO2 + 4 H2O (R11522, EC 1.3.98.5). Catalysed by hydrogen peroxide-dependent heme synthase: LN051_09970.
- L-Arogenate <=> L-Phenylalanine. L-Arogenate <=> L-Phenylalanine + H2O + CO2 (R00691, EC 4.2.1.51). Catalysed by prephenate dehydratase: LN051_03760.
- trans,trans-Farnesyl diphosphate <=> di-trans,poly-cis-Undecaprenyl diphosphate. trans,trans-Farnesyl diphosphate + 8 Isopentenyl diphosphate <=> di-trans,poly-cis-Undecaprenyl diphosphate + 8 Diphosphate (R06447, EC 2.5.1.31). Catalysed by undecaprenyl diphosphate synthase: LN051_06965.
